One subsystem of Path2Models BMID000000141160, a genome-scale metabolic model of Campylobacter hominis (strain ATCC BAA-381 / LMG 19568 / NCTC 13146 / CH001A): 23 reactions and 44 genes.
The model assigns no subsystems; reactions are grouped by the KEGG pathway of their KEGG reaction, so a group may be only a fragment of its pathway. Arrows are two-way because the pipeline did not curate directions.

1. Succinate:CoA ligase (ADP-forming), EC 6.2.1.4, 6.2.1.5
   ADP + phosphate + succinyl-CoA(5-) <=> CoA + succinate(2-) + ATP  (intracellular)
   Genes: CHAB381_1137 or CHAB381_1138

2. Succinate:(acceptor) oxidoreductase, EC 1.3.5.1, 1.3.99.1
   H(+) + succinate(2-) + FAD <=> H(+) + FADH2 + fumarate(2-)  (intracellular)
   Genes: CHAB381_0856 or CHAB381_0857 or CHAB381_0858

3. (S)-malate hydro-lyase (fumarate-forming), EC 4.2.1.2
   H2O + fumarate(2-) <=> (S)-malate  (intracellular)
   Genes: CHAB381_0023 or CHAB381_0024 or MetaCyc_GHCX_24_MONOMER or MetaCyc_GHCX_25_MONOMER

4. (S)-malate:NAD+ oxidoreductase, EC 1.1.1.299, 1.1.1.37, 1.1.1.38
   H(+) + NADH(2-) + oxaloacetate <=> NAD(+) + (S)-malate  (intracellular)
   Genes: CHAB381_1136 or MetaCyc_GHCX_1140_MONOMER

5. succinyl-CoA:malate CoA-transferase, EC 2.8.3.-
   succinyl-CoA(5-) + (S)-malate <=> (S)-malyl-CoA + succinate(2-)  (intracellular)
   Genes: CHAB381_1137 or CHAB381_1138

6. 5-methyltetrahydrofolate:NAD+ oxidoreductase, EC 1.5.1.20
   H(+) + NADH(2-) + (6R)-5,10-methylenetetrahydrofolate <=> 5-methyltetrahydrofolate(2-) + NAD(+)  (intracellular)

7. isocitrate hydro-lyase (cis-aconitate-forming), EC 4.2.1.3
   H2O + cis-aconitate(3-) <=> isocitrate(3-)  (intracellular)
   Genes: CHAB381_1421

8. Isocitrate:NADP+ oxidoreductase (decarboxylating), EC 1.1.1.42
   CO(2) + 2-oxoglutarate + NADPH <=> NADP(+) + isocitrate(3-)  (intracellular)
   Genes: CHAB381_1135

9. propanoyl-CoA:NADP+ 2-oxidoreductase, EC 1.3.1.-, 1.3.1.84
   H(+) + NADPH + acryloyl-CoA(4-) <=> NADP(+) + propionyl-CoA(4-)  (intracellular)
   Genes: CHAB381_0047

10. 5,10-methylenetetrahydrofolate:NADP+ oxidoreductase, EC 1.5.1.5
   (6R)-5,10-methylenetetrahydrofolate + NADP(+) <=> (6R)-5,10-methenyltetrahydrofolate + NADPH  (intracellular)
   Genes: CHAB381_1036 or MetaCyc_GHCX_1040_MONOMER

11. 5,10-Methenyltetrahydrofolate 5-hydrolase (decyclizing), EC 3.5.4.9, 6.3.4.3
   H2O + (6R)-5,10-methenyltetrahydrofolate <=> H(+) + 10-formyltetrahydrofolate(2-)  (intracellular)
   Genes: CHAB381_1036 or MetaCyc_GHCX_1040_MONOMER

12. Formate:tetrahydrofolate ligase (ADP-forming), EC 3.5.4.9, 6.3.4.3
   ATP + formate + (6S)-5,6,7,8-tetrahydrofolate <=> 10-formyltetrahydrofolate(2-) + ADP + phosphate  (intracellular)
   Genes: CHAB381_0021 or CHAB381_0670 or MetaCyc_GHCX_1040_MONOMER

13. formate:NADP+ oxidoreductase, EC 1.2.1.2, 1.2.1.43
   formate + NADP(+) <=> CO(2) + NADPH  (intracellular)
   Genes: CHAB381_0425 or CHAB381_1780 or MetaCyc_GHCX_428_MONOMER or MetaCyc_GHCX_1101_MONOMER or MetaCyc_GHCX_1785_MONOMER

14. 2-oxoglutarate:ferredoxin oxidoreductase (decarboxylating), EC 1.2.7.3
   2 H(+) + CO(2) + 2 reduced ferredoxin + succinyl-CoA(5-) <=> CoA + 2 oxidized ferredoxin + 2-oxoglutarate  (intracellular)
   Genes: CHAB381_1139 or CHAB381_1140 or CHAB381_1141 or CHAB381_1142

15. pyruvate:ferredoxin 2-oxidoreductase (CoA-acetylating), EC 1.2.7.-, 1.2.7.1
   H(+) + CO(2) + reduced ferredoxin + acetyl-CoA(4-) <=> CoA + oxidized ferredoxin + pyruvate  (intracellular)
   Genes: CHAB381_1601 or MetaCyc_GHCX_1606_MONOMER

16. Pyruvate:carbon-dioxide ligase (ADP-forming), EC 6.4.1.1
   pyruvate + ATP + bicarbonate <=> H(+) + oxaloacetate + ADP + phosphate  (intracellular)
   Genes: CHAB381_0801 or CHAB381_1620

17. acetyl-CoA:oxaloacetate C-acetyltransferase [(pro-S)-carboxymethyl-forming, ADP-phosphorylating], EC 2.3.3.8, 4.1.3.6
   CoA + citrate + ATP <=> acetyl-CoA(4-) + oxaloacetate + ADP + phosphate  (intracellular)
   Genes: CHAB381_1548

18. acetyl-CoA:phosphate acetyltransferase, EC 2.3.1.8
   CoA + acetyl phosphate(2-) <=> acetyl-CoA(4-) + phosphate  (intracellular)
   Genes: CHAB381_1163 or MetaCyc_GHCX_1167_MONOMER

19. Acetyl-CoA:carbon-dioxide ligase (ADP-forming), EC 6.4.1.2
   H(+) + malonyl-CoA(5-) + ADP + phosphate <=> acetyl-CoA(4-) + ATP + bicarbonate  (intracellular)
   Genes: CHAB381_0228 or CHAB381_0537 or CHAB381_1156 or CHAB381_1553 or CHAB381_1554

20. phosphate:oxaloacetate carboxy-lyase (adding phosphate;phosphoenolpyruvate-forming), EC 4.1.1.31
   H(+) + oxaloacetate + phosphate <=> CO(2) + H2O + phosphoenolpyruvate  (intracellular)
   Genes: CHAB381_1486

21. ATP:pyruvate,water phosphotransferase, EC 2.7.9.2
   H2O + pyruvate + ATP <=> 2 H(+) + AMP + phosphoenolpyruvate + phosphate  (intracellular)
   Genes: CHAB381_1635

22. citrate hydro-lyase (cis-aconitate-forming), EC 4.2.1.3, 4.2.1.4
   H2O + cis-aconitate(3-) <=> citrate  (intracellular)
   Genes: CHAB381_1421 or MetaCyc_GHCX_1425_MONOMER

23. ATP:acetate phosphotransferase, EC 2.7.2.1, 2.7.2.15
   acetyl phosphate(2-) + ADP <=> acetate + ATP  (intracellular)
   Genes: CHAB381_1162 or MetaCyc_GHCX_1166_MONOMER

Genes: CHAB381_1139, CHAB381_1140, CHAB381_1141, CHAB381_1142, CHAB381_1137, CHAB381_1138, CHAB381_0023, CHAB381_0024, MetaCyc_GHCX_24_MONOMER, MetaCyc_GHCX_25_MONOMER, CHAB381_1421, MetaCyc_GHCX_1425_MONOMER, CHAB381_1136, MetaCyc_GHCX_1140_MONOMER, CHAB381_0801, CHAB381_1620, CHAB381_1163, MetaCyc_GHCX_1167_MONOMER, CHAB381_1162, MetaCyc_GHCX_1166_MONOMER, CHAB381_1135, CHAB381_0228, CHAB381_0537, CHAB381_1156, CHAB381_1553, CHAB381_1554, CHAB381_0047, CHAB381_0856, CHAB381_0857, CHAB381_0858, CHAB381_1036, MetaCyc_GHCX_1040_MONOMER, CHAB381_0021, CHAB381_0670, CHAB381_1548, CHAB381_1486, CHAB381_1635, CHAB381_1601, MetaCyc_GHCX_1606_MONOMER, CHAB381_0425, CHAB381_1780, MetaCyc_GHCX_428_MONOMER, MetaCyc_GHCX_1101_MONOMER, MetaCyc_GHCX_1785_MONOMER

Subsystem: Carbon fixation pathways in prokaryotes